Reactions with no subsystem in an organism or community that the file does not name (part 1 of 3)
Subsystem of Seed224308_1_SEED_model: B. subtilis (wbryant/incognito), a genome-scale metabolic model of an organism or community that the file does not name. It holds 452 reactions and 275 genes.

1. RNA transcription
   → RNA transcription  (cytosol)
   Genes: Bsu4037 and Bsu4038 and Bsu2517 and Bsu0107 and Bsu0108 and Bsu1594 and Bsu1661 and Bsu2244 and Bsu4102 and Bsu0143 and Bsu2745 and Bsu1604 and Bsu0893

2. bio1
   35.2379 H2O + 40.0531 ATP + 0.0097352 NAD + 0.0097352 NADP + 0.0097352 CoA + 0.0097352 FAD + 0.0097352 Pyridoxal phosphate + 0.0097352 S-Adenosyl-L-methionine + 0.303346 L-Glutamate + 0.0097352 Heme + 0.0097352 Mn2+ + 0.475734 Glycine + 0.0097352 Zn2+ + 0.310965 L-Alanine + 0.0655116 GTP + 0.376206 L-Lysine + 0.172388 L-Aspartate + 0.0097352 GSH + 0.0097352 Sulfate + 0.224771 L-Arginine + 0.0403616 CTP + 0.303346 L-Glutamine + 0.251915 L-Serine + 0.0097352 TPP + 0.0097352 Cu2+ + 0.13191 L-Methionine + 0.0436068 UTP + 0.0097352 Ca2+ + 0.0633359 L-Tryptophan + 0.20477 L-Phenylalanine + 0.129053 L-Tyrosine + 0.0661932 L-Cysteine + 0.0097352 Tetrahydrofolate + 0.0097352 Cl- + 0.403826 L-Leucine + 0.0111301 dATP + 0.0097352 Putrescine + 0.095242 L-Histidine + 0.18715 L-Proline + 0.172388 L-Asparagine + 0.0097352 Co2+ + 0.357634 L-Valine + 0.217152 L-Threonine + 0.0097352 10-Formyltetrahydrofolate + 0.0097352 K+ + 0.0097352 Riboflavin + 0.00857534 dGTP + 0.0097352 Mg + 0.0097352 Spermidine + 0.314298 L-Isoleucine + 0.0097352 5-Methyltetrahydrofolate + 0.00857534 dCTP + 0.0111301 TTP + 0.0097352 Siroheme + 0.00185936 Bactoprenyl diphosphate + 0.0097352 Fe2+ + 0.0097352 fe3 + 0.00185936 tcam + 0.0097352 ACP + 0.0097352 2-Demethylmenaquinone 8 + 0.0097352 Menaquinone 8 + 0.0116117 phosphatidylethanolamine dioctadecanoyl + 0.00185936 Peptidoglycan polymer (n subunits) + 0.00185936 glycerol teichoic acid (n=45), linked, unsubstituted + 0.00185936 glycerol teichoic acid (n=45), linked, D-ala substituted + 0.00185936 glycerol teichoic acid (n=45), linked, glucose substituted + 0.0116117 Diisoheptadecanoylphosphatidylethanolamine + 0.0116117 Dianteisoheptadecanoylphosphatidylethanolamine + 0.00185936 Stearoyllipoteichoic acid (n=24), linked, unsubstituted + 0.00185936 Isoheptadecanoyllipoteichoic acid (n=24), linked, unsubstituted + 0.00185936 Anteisoheptadecanoyllipoteichoic acid (n=24), linked, unsubstituted + 0.00185936 Stearoyllipoteichoic acid (n=24), linked, glucose substituted + 0.00185936 Isoheptadecanoyllipoteichoic acid (n=24), linked, glucose substituted + 0.00185936 Anteisoheptadecanoyllipoteichoic acid (n=24), linked, glucose substituted + 0.00185936 Stearoyllipoteichoic acid (n=24), linked, N-acetyl-D-glucosamine + 0.00185936 Isoheptadecanoyllipoteichoic acid (n=24), linked, N-acetyl-D-glucosamine + 0.00185936 Anteisoheptadecanoyllipoteichoic acid (n=24), linked, N-acetyl-D-glucosamine + 0.00185936 Stearoyllipoteichoic acid (n=24), linked, D-alanine substituted + 0.00185936 Isoheptadecanoyllipoteichoic acid (n=24), linked, D-alanine substituted + 0.00185936 Anteisoheptadecanoyllipoteichoic acid (n=24), linked, D-alanine substituted + 0.0116117 Stearoylcardiolipin (B. subtilis) + 0.0116117 Isoheptadecanoylcardiolipin (B. subtilis) + 0.0116117 Anteisoheptadecanoylcardiolipin (B. subtilis) + Protein biosynthesis + DNA replication + RNA transcription → 40 ADP + 39.9903 Phosphate + 0.163411 PPi + 40 H+ + Biomass + 0.0097352 apo-ACP + 0.00743743 Peptidoglycan polymer (n-1 subunits)  (cytosol)

3. Teichoic acid (D-alanine substituted) export, EC 3.6.3.40
   Peptidoglycan polymer (n-1 subunits) + Prenol-45n teichoic acid-alanine substituted ⇌ glycerol teichoic acid (n=45), linked, D-ala substituted + Undecaprenylphosphate  (cytosol)
   Genes: Bsu3568 and Bsu3569

4. Teichoic acid (unsubstituted) export, EC 3.6.3.40
   Peptidoglycan polymer (n-1 subunits) + Prenol-45n teichoic acid ⇌ glycerol teichoic acid (n=45), linked, unsubstituted + Undecaprenylphosphate  (cytosol)
   Genes: Bsu3568 and Bsu3569

5. Teichoic acid (glucose substituted) export, EC 3.6.3.40
   Peptidoglycan polymer (n-1 subunits) + Prenol-45n teichoic acid-glucose substituted ⇌ glycerol teichoic acid (n=45), linked, glucose substituted + Undecaprenylphosphate  (cytosol)
   Genes: Bsu3568 and Bsu3569

6. Peptidoglycan subunit synthesis
   Peptidoglycan polymer (n-1 subunits) + Undecaprenyl-diphospho-N-acetylmuramoyl--N-acetylglucosamine-L-ala-D-glu-meso-2-6-diaminopimeloyl-D-ala-D-ala ⇌ Bactoprenyl diphosphate + Peptidoglycan polymer (n subunits)  (cytosol)
   Genes: Bsu2231

7. DNA replication
   → DNA replication  (cytosol)
   Genes: (Bsu0001661 and Bsu0001 and Bsu0002 and Bsu0031 and Bsu0001812 and Bsu0001813 and Bsu0019 and Bsu0001573 and Bsu0002525 and Bsu4041 and Bsu2894 and Bsu0002559 and Bsu0001596 and Bsu0006 and Bsu0007 and Bsu3629 and Bsu0002325 and Bsu0002326 and Bsu0002055 and Bsu0001614 and Bsu0662 and Bsu0663 and Bsu0002111) or (Bsu2919 and Bsu0001 and Bsu0002 and Bsu0031 and Bsu0001812 and Bsu0001813 and Bsu0019 and Bsu0001573 and Bsu0002525 and Bsu4041 and Bsu2894 and Bsu0002559 and Bsu0001596 and Bsu0006 and Bsu0007 and Bsu3629 and Bsu0002325 and Bsu0002326 and Bsu0002055 and Bsu0001614 and Bsu0662 and Bsu0663 and Bsu0002111) or (Bsu0001661 and Bsu0001 and Bsu0002 and Bsu0031 and Bsu0001812 and Bsu0001813 and Bsu0019 and Bsu0001573 and Bsu0002525 and Bsu4041 and Bsu2894 and Bsu0002559 and Bsu0001596 and Bsu0006 and Bsu0007 and Bsu4087 and Bsu0002325 and Bsu0002326 and Bsu0002055 and Bsu0001614 and Bsu0662 and Bsu0663 and Bsu0002111) or (Bsu2919 and Bsu0001 and Bsu0002 and Bsu0031 and Bsu0001812 and Bsu0001813 and Bsu0019 and Bsu0001573 and Bsu0002525 and Bsu4041 and Bsu2894 and Bsu0002559 and Bsu0001596 and Bsu0006 and Bsu0007 and Bsu4087 and Bsu0002325 and Bsu0002326 and Bsu0002055 and Bsu0001614 and Bsu0662 and Bsu0663 and Bsu0002111) or (Bsu0001661 and Bsu0001 and Bsu0002 and Bsu0031 and Bsu0001812 and Bsu0001813 and Bsu0019 and Bsu0001573 and Bsu0002525 and Bsu4041 and Bsu2894 and Bsu0002559 and Bsu0001596 and Bsu0006 and Bsu0007 and Bsu3629 and Bsu0002325 and Bsu0002326 and Bsu0002055 and Bsu0001614 and Bsu0662 and Bsu0663 and Bsu0002283) or (Bsu2919 and Bsu0001 and Bsu0002 and Bsu0031 and Bsu0001812 and Bsu0001813 and Bsu0019 and Bsu0001573 and Bsu0002525 and Bsu4041 and Bsu2894 and Bsu0002559 and Bsu0001596 and Bsu0006 and Bsu0007 and Bsu3629 and Bsu0002325 and Bsu0002326 and Bsu0002055 and Bsu0001614 and Bsu0662 and Bsu0663 and Bsu0002283) or (Bsu0001661 and Bsu0001 and Bsu0002 and Bsu0031 and Bsu0001812 and Bsu0001813 and Bsu0019 and Bsu0001573 and Bsu0002525 and Bsu4041 and Bsu2894 and Bsu0002559 and Bsu0001596 and Bsu0006 and Bsu0007 and Bsu4087 and Bsu0002325 and Bsu0002326 and Bsu0002055 and Bsu0001614 and Bsu0662 and Bsu0663 and Bsu0002283) or (Bsu2919 and Bsu0001 and Bsu0002 and Bsu0031 and Bsu0001812 and Bsu0001813 and Bsu0019 and Bsu0001573 and Bsu0002525 and Bsu4041 and Bsu2894 and Bsu0002559 and Bsu0001596 and Bsu0006 and Bsu0007 and Bsu4087 and Bsu0002325 and Bsu0002326 and Bsu0002055 and Bsu0001614 and Bsu0662 and Bsu0663 and Bsu0002283)

8. Protein biosynthesis
   → Protein biosynthesis  (cytosol)
   Genes: (Bsu0668 and Bsu0669 and Bsu00670 and Bsu0082 and Bsu1658 and Bsu4086 and Bsu4088 and Bsu0110 and Bsu0111 and Bsu1545 and Bsu0038 and Bsu2859 and Bsu2860 and Bsu2881 and Bsu2882 and Bsu2522 and Bsu2523 and Bsu3065 and Bsu2235 and Bsu2891 and Bsu1143 and Bsu003851 and Bsu3027 and Bsu1650 and Bsu2537 and Bsu2751 and Bsu2752 and Bsu2736 and Bsu0103 and Bsu0104 and Bsu0105 and Bsu2805 and Bsu0149 and Bsu0150 and Bsu1669 and Bsu0067 and Bsu2551 and Bsu1574 and Bsu4103 and Bsu0140 and Bsu0141 and Bsu0142 and Bsu0144 and Bsu4047 and Bsu1583 and Bsu3731 and Bsu1605 and Bsu1600 and Bsu1510 and Bsu0099 and Bsu0013 and Bsu0887 and Bsu0092 and Bsu0094 and Bsu2790 and Bsu2792) or (Bsu0668 and Bsu0669 and Bsu00670 and Bsu0082 and Bsu1658 and Bsu4086 and Bsu4088 and Bsu0110 and Bsu0111 and Bsu1545 and Bsu0038 and Bsu2859 and Bsu2860 and Bsu2881 and Bsu2882 and Bsu2522 and Bsu2523 and Bsu3705 and Bsu2235 and Bsu2891 and Bsu1143 and Bsu003851 and Bsu3027 and Bsu1650 and Bsu2537 and Bsu2751 and Bsu2752 and Bsu2736 and Bsu0103 and Bsu0104 and Bsu0105 and Bsu2805 and Bsu0149 and Bsu0150 and Bsu1669 and Bsu0067 and Bsu2551 and Bsu1574 and Bsu4103 and Bsu0140 and Bsu0141 and Bsu0142 and Bsu0144 and Bsu4047 and Bsu1583 and Bsu3731 and Bsu1605 and Bsu1600 and Bsu1510 and Bsu0099 and Bsu0013 and Bsu0887 and Bsu0092 and Bsu0094 and Bsu2790 and Bsu2792) or (Bsu0668 and Bsu0669 and Bsu00670 and Bsu0082 and Bsu1658 and Bsu4086 and Bsu4088 and Bsu0110 and Bsu0111 and Bsu1545 and Bsu0038 and Bsu2859 and Bsu2860 and Bsu2881 and Bsu2882 and Bsu2522 and Bsu2523 and Bsu3065 and Bsu2235 and Bsu3753 and Bsu1143 and Bsu003851 and Bsu3027 and Bsu1650 and Bsu2537 and Bsu2751 and Bsu2752 and Bsu2736 and Bsu0103 and Bsu0104 and Bsu0105 and Bsu2805 and Bsu0149 and Bsu0150 and Bsu1669 and Bsu0067 and Bsu2551 and Bsu1574 and Bsu4103 and Bsu0140 and Bsu0141 and Bsu0142 and Bsu0144 and Bsu4047 and Bsu1583 and Bsu3731 and Bsu1605 and Bsu1600 and Bsu1510 and Bsu0099 and Bsu0013 and Bsu0887 and Bsu0092 and Bsu0094 and Bsu2790 and Bsu2792) or (Bsu0668 and Bsu0669 and Bsu00670 and Bsu0082 and Bsu1658 and Bsu4086 and Bsu4088 and Bsu0110 and Bsu0111 and Bsu1545 and Bsu0038 and Bsu2859 and Bsu2860 and Bsu2881 and Bsu2882 and Bsu2522 and Bsu2523 and Bsu3705 and Bsu2235 and Bsu3753 and Bsu1143 and Bsu003851 and Bsu3027 and Bsu1650 and Bsu2537 and Bsu2751 and Bsu2752 and Bsu2736 and Bsu0103 and Bsu0104 and Bsu0105 and Bsu2805 and Bsu0149 and Bsu0150 and Bsu1669 and Bsu0067 and Bsu2551 and Bsu1574 and Bsu4103 and Bsu0140 and Bsu0141 and Bsu0142 and Bsu0144 and Bsu4047 and Bsu1583 and Bsu3731 and Bsu1605 and Bsu1600 and Bsu1510 and Bsu0099 and Bsu0013 and Bsu0887 and Bsu0092 and Bsu0094 and Bsu2790 and Bsu2792) or (Bsu0668 and Bsu0669 and Bsu00670 and Bsu0082 and Bsu1658 and Bsu4086 and Bsu4088 and Bsu0110 and Bsu0111 and Bsu1545 and Bsu0038 and Bsu2859 and Bsu2860 and Bsu2881 and Bsu2882 and Bsu2522 and Bsu2523 and Bsu3065 and Bsu2235 and Bsu2891 and Bsu1143 and Bsu003851 and Bsu3027 and Bsu1650 and Bsu2537 and Bsu2751 and Bsu2752 and Bsu2736 and Bsu0103 and Bsu0104 and Bsu0105 and Bsu2805 and Bsu0149 and Bsu0150 and Bsu1669 and Bsu0067 and Bsu2551 and Bsu1574 and Bsu4103 and Bsu0140 and Bsu0141 and Bsu0142 and Bsu0144 and Bsu4047 and Bsu1583 and Bsu3731 and Bsu1605 and Bsu1600 and Bsu1510 and Bsu2487 and Bsu0013 and Bsu0887 and Bsu0092 and Bsu0094 and Bsu2790 and Bsu2792) or (Bsu0668 and Bsu0669 and Bsu00670 and Bsu0082 and Bsu1658 and Bsu4086 and Bsu4088 and Bsu0110 and Bsu0111 and Bsu1545 and Bsu0038 and Bsu2859 and Bsu2860 and Bsu2881 and Bsu2882 and Bsu2522 and Bsu2523 and Bsu3705 and Bsu2235 and Bsu2891 and Bsu1143 and Bsu003851 and Bsu3027 and Bsu1650 and Bsu2537 and Bsu2751 and Bsu2752 and Bsu2736 and Bsu0103 and Bsu0104 and Bsu0105 and Bsu2805 and Bsu0149 and Bsu0150 and Bsu1669 and Bsu0067 and Bsu2551 and Bsu1574 and Bsu4103 and Bsu0140 and Bsu0141 and Bsu0142 and Bsu0144 and Bsu4047 and Bsu1583 and Bsu3731 and Bsu1605 and Bsu1600 and Bsu1510 and Bsu2487 and Bsu0013 and Bsu0887 and Bsu0092 and Bsu0094 and Bsu2790 and Bsu2792) or (Bsu0668 and Bsu0669 and Bsu00670 and Bsu0082 and Bsu1658 and Bsu4086 and Bsu4088 and Bsu0110 and Bsu0111 and Bsu1545 and Bsu0038 and Bsu2859 and Bsu2860 and Bsu2881 and Bsu2882 and Bsu2522 and Bsu2523 and Bsu3065 and Bsu2235 and Bsu3753 and Bsu1143 and Bsu003851 and Bsu3027 and Bsu1650 and Bsu2537 and Bsu2751 and Bsu2752 and Bsu2736 and Bsu0103 and Bsu0104 and Bsu0105 and Bsu2805 and Bsu0149 and Bsu0150 and Bsu1669 and Bsu0067 and Bsu2551 and Bsu1574 and Bsu4103 and Bsu0140 and Bsu0141 and Bsu0142 and Bsu0144 and Bsu4047 and Bsu1583 and Bsu3731 and Bsu1605 and Bsu1600 and Bsu1510 and Bsu2487 and Bsu0013 and Bsu0887 and Bsu0092 and Bsu0094 and Bsu2790 and Bsu2792) or (Bsu0668 and Bsu0669 and Bsu00670 and Bsu0082 and Bsu1658 and Bsu4086 and Bsu4088 and Bsu0110 and Bsu0111 and Bsu1545 and Bsu0038 and Bsu2859 and Bsu2860 and Bsu2881 and Bsu2882 and Bsu2522 and Bsu2523 and Bsu3705 and Bsu2235 and Bsu3753 and Bsu1143 and Bsu003851 and Bsu3027 and Bsu1650 and Bsu2537 and Bsu2751 and Bsu2752 and Bsu2736 and Bsu0103 and Bsu0104 and Bsu0105 and Bsu2805 and Bsu0149 and Bsu0150 and Bsu1669 and Bsu0067 and Bsu2551 and Bsu1574 and Bsu4103 and Bsu0140 and Bsu0141 and Bsu0142 and Bsu0144 and Bsu4047 and Bsu1583 and Bsu3731 and Bsu1605 and Bsu1600 and Bsu1510 and Bsu2487 and Bsu0013 and Bsu0887 and Bsu0092 and Bsu0094 and Bsu2790 and Bsu2792)

9. Phospholipase A1 (phosphatidylglycerol, n-C18:0) (periplasm), EC 3.1.1.32
   H2O + Phosphatidylglycerol dioctadecanoyl ⇌ ocdca + H+ + 2-Acyl-sn-glycero-3-phosphoglycerol octadecanoyl  (cytosol)
   Genes: 0000000.0.peg.0

10. Lysophospholipase 2-acylglycerophosphoglycerol n-C18 0, EC 3.1.1.5
   H2O + 2-Acyl-sn-glycero-3-phosphoglycerol octadecanoyl ⇌ ocdca + H+ + Glycerophosphoglycerol  (cytosol)
   Genes: Bsu3046 or Bsu3046

11. Lysophospholipase 2-acylglycerophosphoethanolamine n-C18 0, EC 3.1.1.5
   2-Acyl-sn-glycero-3-phosphoethanolamine (n-C18:0) + H2O ⇌ ocdca + H+ + Glycerophosphoethanolamine  (cytosol)
   Genes: Bsu3046 or Bsu3046

12. Lysophospholipase 2-acylglycerophosphoethanolamine n-C12 0, EC 3.1.1.5
   2-Acyl-sn-glycero-3-phosphoethanolamine dodecanoyl + H2O ⇌ H+ + ddca + Glycerophosphoethanolamine  (cytosol)
   Genes: Bsu3046

13. Lysophospholipase 2-acylglycerophosphoethanolamine n-C14 0, EC 3.1.1.5
   2-Acyl-sn-glycero-3-phosphoethanolamine tetradecanoyl + H2O ⇌ H+ + Myristic acid + Glycerophosphoethanolamine  (cytosol)
   Genes: Bsu3046

14. Lysophospholipase L1 (2-acylglycerophosphoethanolamine, n-C14:0) (periplasm), EC 3.1.1.5
   H2O + 1-Acyl-sn-glycero-3-phosphoethanolamine tetradecanoyl ⇌ H+ + Myristic acid + Glycerophosphoethanolamine  (cytosol)
   Genes: Bsu3046

15. Lysophospholipase 2-acylglycerophosphoethanolamine n-C16 0, EC 3.1.1.5
   2-Acyl-sn-glycero-3-phosphoethanolamine (n-C16:0) + H2O ⇌ H+ + Palmitate + Glycerophosphoethanolamine  (cytosol)
   Genes: Bsu3046

16. Lysophospholipase 2-acylglycerophosphoglycerol n-C16 0, EC 3.1.1.5
   H2O + 2-Acyl-sn-glycero-3-phosphoglycerol hexadecanoyl ⇌ H+ + Palmitate + Glycerophosphoglycerol  (cytosol)
   Genes: Bsu3046

17. Lysophospholipase L1 (2-acylglycerophosphotidate, n-C16:0) (periplasm), EC 3.1.1.5
   H2O + 1-hexadecanoyl-sn-glycerol 3-phosphate ⇌ H+ + Glycerol-3-phosphate + Palmitate  (cytosol)
   Genes: Bsu3046

18. glycerol-3-phosphate acyltransferase 1, EC 2.3.1.15
   Glycerol-3-phosphate + Octadecenoyl-ACP → ACP + 1-octadec-11-enoyl-sn-glycerol 3-phosphate  (cytosol)
   Genes: Bsu1590 and Bsu1807

19. stearyl-ACP:[acyl-carrier-protein] transferase, EC 2.3.1.3
   Octodecanoyl-ACP + CoA ⇌ ACP + strcoa  (cytosol)
   Genes: Bsu1591 or Bsu1712

20. stearoyl-1-acylglycerol-3-phosphate O-acyltransferase, EC 2.3.1.51
   1-octadecanoyl-sn-glycerol 3-phosphate + strcoa → 1,2-dioctadecanoyl-sn-glycerol 3-phosphate + CoA  (cytosol)
   Genes: Bsu0954

21. diacylglycerol kinase (n-C18:0), EC 2.7.1.107
   ATP + 1,2-Diacyl-sn-glycerol dioctadecanoyl ⇌ 1,2-dioctadecanoyl-sn-glycerol 3-phosphate + ADP  (cytosol)
   Genes: Bsu2527

22. CDP-diacylglycerol synthetase (n-C18:0), EC 2.7.7.41
   1,2-dioctadecanoyl-sn-glycerol 3-phosphate + CTP ⇌ CDP-1,2-dioctadecanoylglycerol + PPi  (cytosol)
   Genes: Bsu1655

23. Phosphatidylserine syntase (n-C18:0), EC 2.7.8.8
   CDP-1,2-dioctadecanoylglycerol + L-Serine → H+ + phosphatidylserine dioctadecanoyl + CMP  (cytosol)
   Genes: Bsu0228

24. Phosphatidylserine decarboxylase (n-C18:0), EC 4.1.1.65
   2 H+ + phosphatidylserine dioctadecanoyl ⇌ phosphatidylethanolamine dioctadecanoyl + CO2  (cytosol)
   Genes: Bsu0230

25. Phosphatidylglycerol synthase (n-C18:0), EC 2.7.8.5
   CDP-1,2-dioctadecanoylglycerol + Glycerol-3-phosphate ⇌ Phosphatidylglycerophosphate dioctadecanoyl + CMP  (cytosol)
   Genes: Bsu1693

26. 15-methyl-hexa-decanoyl-ACP:[acyl-carrier-protein] transferase, EC 2.3.1.0
   15-methyl-hexa-decanoyl-ACP + CoA ⇌ ACP + fa11coa  (cytosol)
   Genes: Bsu1591 or Bsu1712

27. isoheptadecanoyl-glycerol-3-phosphate O-acyltransferase, EC 2.3.1.15
   Glycerol-3-phosphate + fa11coa → 1-isoheptadecanoyl-sn-glycerol 3-phosphate + CoA  (cytosol)
   Genes: Bsu1590 and Bsu1807

28. isoheptadecanoyl-1-acylglycerol-3-phosphate O-acyltransferase, EC 2.3.1.51
   fa11coa + 1-isoheptadecanoyl-sn-glycerol 3-phosphate → 1,2-diisoheptadecanoyl-sn-glycerol 3-phosphate + CoA  (cytosol)
   Genes: Bsu0954

29. isoheptadecanoyl-phosphatidate cytidylyltransferase, EC 2.7.7.41
   1,2-diisoheptadecanoyl-sn-glycerol 3-phosphate + CTP ⇌ CDP-1,2-diisoheptadecanoylglycerol + PPi  (cytosol)
   Genes: Bsu1655

30. isoheptadecanoyl-CDPdiacylglycerol-serine O-phosphatidyltransferase, EC 2.7.8.8
   CDP-1,2-diisoheptadecanoylglycerol + L-Serine → H+ + Diisoheptadecanoylphosphatidylserine + CMP  (cytosol)
   Genes: Bsu0228

31. isoheptadecanoyl-phosphatidylserine decarboxylase, EC 4.1.1.65
   2 H+ + Diisoheptadecanoylphosphatidylserine ⇌ Diisoheptadecanoylphosphatidylethanolamine + CO2  (cytosol)
   Genes: Bsu0230

32. isoheptadecanoyl-CDPdiacylglycerol:sn-glycerol-3-phosphate 3-phosphatidyltransferase, EC 2.7.8.5
   CDP-1,2-diisoheptadecanoylglycerol + Glycerol-3-phosphate ⇌ Diisoheptadecanoylphosphatidylglycerophosphate + CMP  (cytosol)
   Genes: Bsu1693

33. isoheptadecanoyl-Phosphatidylglycerophosphate phosphohydrolase, EC 3.1.3.27
   H2O + Diisoheptadecanoylphosphatidylglycerophosphate → H+ + Phosphate + Diisoheptadecanoylphosphatidylglycerol  (cytosol)
   Genes: 0000000.0.peg.0

34. isoheptadecanoyl-cardiolipin synthase
   2 Diisoheptadecanoylphosphatidylglycerol ⇌ Isoheptadecanoylcardiolipin (B. subtilis) + Glycerol  (cytosol)
   Genes: Bsu3657 or Bsu3722

35. myristoyl-cardiolipin synthase
   2 Phosphatidylglycerol ditetradecanoyl ⇌ Myristoylcardiolipin (B. subtilis) + Glycerol  (cytosol)
   Genes: Bsu3657 or Bsu3722

36. stearoyl-cardiolipin synthase
   2 Phosphatidylglycerol dioctadecanoyl ⇌ Stearoylcardiolipin (B. subtilis) + Glycerol  (cytosol)
   Genes: Bsu3657 or Bsu3722

37. anteisopentadecanoyl-cardiolipin synthase
   2 Dianteisopentadecanoylphosphatidylglycerol ⇌ Anteisopentadecanoylcardiolipin (B. subtilis) + Glycerol  (cytosol)
   Genes: Bsu3657 or Bsu3722

38. anteisoheptadecanoyl-cardiolipin synthase
   2 Dianteisoheptadecanoylphosphatidylglycerol ⇌ Anteisoheptadecanoylcardiolipin (B. subtilis) + Glycerol  (cytosol)
   Genes: Bsu3657 or Bsu3722

39. Glycerophosphodiester phosphodiesterase (Glycerophosphoglycerol), EC 3.1.4.46
   H2O + Glycerophosphoglycerol ⇌ Glycerol-3-phosphate + Glycerol  (cytosol)
   Genes: Bsu0214 or Bsu0962

40. Phosphatidylglycerol synthase (n-C14:1), EC 2.7.8.5
   Glycerol-3-phosphate + CDP-1,2-ditetradec-7-enoylglycerol ⇌ Phosphatidylglycerophosphate ditetradec-7-enoyl + CMP  (cytosol)
   Genes: Bsu1693

41. Lysophospholipase L1 (2-acylglycerophosphotidate, n-C18:1) (periplasm), EC 3.1.1.5
   H2O + 1-octadec-11-enoyl-sn-glycerol 3-phosphate ⇌ octadecenoate + H+ + Glycerol-3-phosphate  (cytosol)
   Genes: Bsu3046

42. glycerol-3-phosphate dehydrogenase (menaquinone-8), EC 1.1.99.5
   Glycerol-3-phosphate + Menaquinone 8 → Menaquinol 8 + Glycerone-phosphate  (cytosol)
   Genes: Bsu0930

43. Glycerone phosphate phosphohydrolase (alkaline optimum), EC 3.1.3.1
   H2O + Glycerone-phosphate → H+ + Phosphate + Glycerone  (cytosol)
   Genes: Bsu0574 or Bsu0941

44. fumarate reductase, EC 1.3.99.1
   Fumarate + Menaquinol 8 ⇌ Succinate + Menaquinone 8  (cytosol)
   Genes: Bsu2839 and Bsu2840 and Bsu2841

45. fumarate reductase, EC 1.3.99.1
   Fumarate + 2-Demethylmenaquinol 8 ⇌ Succinate + 2-Demethylmenaquinone 8  (cytosol)
   Genes: Bsu2839 and Bsu2840 and Bsu2841

46. O-Succinyl-L-homoserine succinate-lyase (adding cysteine), EC 2.5.1.48
   Succinate + Cystathionine ⇌ L-Cysteine + O-Succinyl-L-homoserine  (cytosol)
   Genes: Bsu1188

47. cysteine synthase (Thiosulfate), EC 2.5.1.47
   H2S2O3 + trdrd + O-Acetyl-L-serine ⇌ trdox + L-Cysteine + Sulfite + Acetate  (cytosol)
   Genes: Bsu2993 or Bsu0073

48. thiazole phosphate synthesis
   ATP + 1-deoxy-D-xylulose5-phosphate + L-Tyrosine + L-Cysteine → 4-Hydroxy-benzylalcohol + AMP + 4-Methyl-5--2-phosphoethyl-thiazole + L-Alanine + H2O + CO2 + PPi  (cytosol)
   Genes: Bsu1169 and Bsu1170 and Bsu1171 and Bsu3265

49. aminopeptidase, EC 3.4.13.18
   H2O + ala-L-asp-L ⇌ L-Aspartate + L-Alanine  (cytosol)
   Genes: Bsu0138 or Bsu2444 or Bsu3202 or Bsu0769

50. aminopeptidase, EC 3.4.13.18
   H2O + L-alanylglycine ⇌ L-Alanine + Glycine  (cytosol)
   Genes: Bsu0138 or Bsu2444 or Bsu3202 or Bsu0769

51. aminopeptidase, EC 3.4.13.18
   H2O + Gly-Gln ⇌ L-Glutamine + Glycine  (cytosol)
   Genes: Bsu0138 or Bsu2444 or Bsu3202 or Bsu0769

52. aminopeptidase, EC 3.4.13.18
   Gly-Met + H2O ⇌ L-Methionine + Glycine  (cytosol)
   Genes: Bsu0138 or Bsu2444 or Bsu3202 or Bsu0769

53. Gly-Leu aminopeptidase, EC 3.4.11.2
   Gly-Leu + H2O ⇌ L-Leucine + Glycine  (cytosol)
   Genes: Bsu0138 or Bsu2444 or Bsu3202 or Bsu0769

54. aldehyde dehydrogenase (aminoacetaldehyde, NAD)
   H2O + NAD + Aminoacetaldehyde ⇌ 2 H+ + NADH + Glycine  (cytosol)
   Genes: Bsu1931 or Bsu3792 or Bsu3879 or Bsu3982 or Bsu0735

55. Gly-Try aminopeptidase, EC 3.4.11.2
   H2O + Gly-Tyr ⇌ L-Tyrosine + Glycine  (cytosol)
   Genes: Bsu0138 or Bsu2444 or Bsu3202 or Bsu0769

56. aminopeptidase
   gly-asn-L + H2O ⇌ L-Asparagine + Glycine  (cytosol)
   Genes: Bsu0138 or Bsu2444 or Bsu3202 or Bsu0769

57. aminopeptidase
   H2O + gly-glu-L ⇌ L-Glutamate + Glycine  (cytosol)
   Genes: Bsu0138 or Bsu2444 or Bsu3202 or Bsu0769

58. 10-Formyltetrahydrofolate:L-glutamate ligase (ADP-forming), EC 6.3.2.17
   10-Formyltetrahydrofolate + ATP + L-Glutamate → H+ + Phosphate + ADP + 10-Formyl-THF-L-glutamate  (cytosol)
   Genes: Bsu2804

59. 4-Hydroxy-L-glutamate:2-oxoglutarate aminotransferase, EC 2.6.1.23
   4-Hydroxy-L-glutamate + 2-Oxoglutarate ⇌ 4-Hydroxy-2-oxoglutarate + L-Glutamate  (cytosol)
   Genes: Bsu2236 or Bsu3766

60. (5-Glutamyl)-peptide:amino-acid 5-glutamyltransferase, EC 2.3.2.2
   L-3-Cyanoalanine + H+ + L-Glutamate → gamma-Glutamyl-3-aminopropiononitrile + H2O + CO2  (cytosol)
   Genes: Bsu1841 or Bsu3608

61. aminopeptidase
   H2O + ala-L-glu-L ⇌ L-Glutamate + L-Alanine  (cytosol)
   Genes: Bsu0138 or Bsu2444 or Bsu3202 or Bsu0769

62. aminopeptidase, EC 3.4.13.18
   H2O + Ala-Leu ⇌ L-Leucine + L-Alanine  (cytosol)
   Genes: Bsu0138 or Bsu2444 or Bsu3202 or Bsu0769

63. aminopeptidase, EC 3.4.13.18
   H2O + Ala-Gln ⇌ L-Glutamine + L-Alanine  (cytosol)
   Genes: Bsu0138 or Bsu2444 or Bsu3202 or Bsu0769

64. N-Acetylmuramoyl-Ala amidohydrolase, EC 3.5.1.28
   H2O + N-Acetylmuramoyl-Ala ⇌ N-Acetyl-D-muramoate + L-Alanine  (cytosol)
   Genes: Bsu2142

65. aminopeptidase, EC 3.4.13.18
   H2O + Ala-His ⇌ L-Histidine + L-Alanine  (cytosol)
   Genes: Bsu0138 or Bsu2444 or Bsu3202 or Bsu0769

66. aminopeptidase
   H+ + H2O + met-L-ala-L ⇌ L-Methionine + L-Alanine  (cytosol)
   Genes: Bsu0138 or Bsu2444 or Bsu3202 or Bsu0769

67. aminopeptidase
   H2O + ala-L-Thr-L ⇌ L-Threonine + L-Alanine  (cytosol)
   Genes: Bsu0138 or Bsu2444 or Bsu3202 or Bsu0769

68. Gly-Cys aminopeptidase, EC 3.4.11.2
   Gly-Cys + H2O ⇌ L-Cysteine + Glycine  (cytosol)
   Genes: Bsu0138 or Bsu2444 or Bsu3202 or Bsu0769

69. aminopeptidase, EC 3.4.13.18
   gly-asp-L + H2O ⇌ L-Aspartate + Glycine  (cytosol)
   Genes: Bsu0138 or Bsu2444 or Bsu3202 or Bsu0769

70. Gly-Phe aminopeptidase, EC 3.4.11.2
   Gly-Phe + H2O ⇌ L-Phenylalanine + Glycine  (cytosol)
   Genes: Bsu0138 or Bsu2444 or Bsu3202 or Bsu0769

71. S-adenosylmethione:2-demethylmenaquinone methyltransferase
   2-Demethylmenaquinone 8 + S-Adenosyl-L-methionine → H+ + S-Adenosyl-homocysteine + Menaquinone 8  (cytosol)
   Genes: Bsu2274 or Bsu0317

72. Methyltransferase, EC 2.1.1.-
   H+ + S-Adenosyl-homocysteine + 5-Methyltetrahydropteroyltri-L-glutamate ⇌ Tetrahydropteroyltri-L-glutamate + S-Adenosyl-L-methionine  (cytosol)
   Genes: Bsu1320

73. Biotin synthase, EC 2.8.1.6
   Dethiobiotin + S-Adenosyl-L-methionine + S → 5'-Deoxyadenosine + H+ + L-Methionine + BIOT  (cytosol)
   Genes: Bsu3015

74. dihydroorotic acid (menaquinone-8), EC 1.3.3.1
   S-Dihydroorotate + Menaquinone 8 → Orotate + Menaquinol 8  (cytosol)
   Genes: Bsu1555 and Bsu1556

75. Glycolate oxidase
   Menaquinone 8 + Glycolate → Glyoxalate + Menaquinol 8  (cytosol)
   Genes: Bsu2864

76. Glycolate oxidase
   Ubiquinone-8 + Glycolate ⇌ Ubiquinol-8 + Glyoxalate  (cytosol)
   Genes: Bsu2864

77. aldehyde dehydrogenase (glyoxylate, NAD)
   H2O + Glyoxalate + NAD ⇌ 2 H+ + Oxalate + NADH  (cytosol)
   Genes: Bsu1931 or Bsu3792 or Bsu3879 or Bsu3982 or Bsu0735

78. NADH dehydrogenase (menaquinone-8 & 0 protons), EC 1.6.5.3
   H+ + NADH + Menaquinone 8 → NAD + Menaquinol 8  (cytosol)
   Genes: Bsu1230 or Bsu0183 or Bsu3207 or Bsu3217

79. Glycolate oxidase
   2-Demethylmenaquinone 8 + Glycolate → Glyoxalate + 2-Demethylmenaquinol 8  (cytosol)
   Genes: Bsu2864

80. NADH dehydrogenase (demethylmenaquinone-8 & 0 protons), EC 1.6.5.3
   H+ + NADH + 2-Demethylmenaquinone 8 → NAD + 2-Demethylmenaquinol 8  (cytosol)
   Genes: Bsu1230 or Bsu0183 or Bsu3207 or Bsu3217

81. anteisoheptadecanoyl-CDPdiacylglycerol:sn-glycerol-3-phosphate 3-phosphatidyltransferase, EC 2.7.8.5
   CDP-1,2-dianteisoheptadecanoylglycerol + Glycerol-3-phosphate ⇌ Dianteisoheptadecanoylphosphatidylglycerophosphate + CMP  (cytosol)
   Genes: Bsu1693

82. anteisoheptadecanoyl-Phosphatidylglycerophosphate phosphohydrolase, EC 3.1.3.27
   Dianteisoheptadecanoylphosphatidylglycerophosphate + H2O → Dianteisoheptadecanoylphosphatidylglycerol + H+ + Phosphate  (cytosol)
   Genes: 0000000.0.peg.0

83. isopentadecanoyl-CDPdiacylglycerol:sn-glycerol-3-phosphate 3-phosphatidyltransferase, EC 2.7.8.5
   Glycerol-3-phosphate + CDP-1,2-diisopentadecanoylglycerol ⇌ Diisopentadecanoylphosphatidylglycerophosphate + CMP  (cytosol)
   Genes: Bsu1693

84. Lysophospholipase 2-acylglycerophosphotidate n-C16 1, EC 3.1.1.5
   H2O + 2-hexadec-9-enoyl-sn-glycerol 3-phosphate ⇌ H+ + hexadecenoate + Glycerol-3-phosphate  (cytosol)
   Genes: Bsu3046

85. glycerol-3-phosphate acyltransferase 1, EC 2.3.1.15
   Hexadecenoyl-ACP + Glycerol-3-phosphate → ACP + 1-hexadec-9-enoyl-sn-glycerol 3-phosphate  (cytosol)
   Genes: Bsu1590 and Bsu1807

86. 14-methyl-hexa-decanoyl-ACP:[acyl-carrier-protein] transferase, EC 2.3.1.0
   14-methyl-hexa-decanoyl-ACP + CoA ⇌ fa12coa + ACP  (cytosol)
   Genes: Bsu1591 or Bsu1712

87. anteisoheptadecanoyl-glycerol-3-phosphate O-acyltransferase, EC 2.3.1.15
   fa12coa + Glycerol-3-phosphate → 1-anteisoheptadecanoyl-sn-glycerol 3-phosphate + CoA  (cytosol)
   Genes: Bsu1590 and Bsu1807

88. anteisoheptadecanoyl-1-acylglycerol-3-phosphate O-acyltransferase, EC 2.3.1.51
   1-anteisoheptadecanoyl-sn-glycerol 3-phosphate + fa12coa → 1,2-dianteisoheptadecanoyl-sn-glycerol 3-phosphate + CoA  (cytosol)
   Genes: Bsu0954

89. anteisoheptadecanoyl-Diacylglycerol kinase, EC 2.7.1.107
   1,2-Dianteisoheptadecanoyl-sn-glycerol + ATP ⇌ 1,2-dianteisoheptadecanoyl-sn-glycerol 3-phosphate + ADP  (cytosol)
   Genes: Bsu2527

90. anteisoheptadecanoyl-phosphatidate cytidylyltransferase, EC 2.7.7.41
   1,2-dianteisoheptadecanoyl-sn-glycerol 3-phosphate + CTP ⇌ CDP-1,2-dianteisoheptadecanoylglycerol + PPi  (cytosol)
   Genes: Bsu1655

91. anteisoheptadecanoyl-CDPdiacylglycerol-serine O-phosphatidyltransferase, EC 2.7.8.8
   CDP-1,2-dianteisoheptadecanoylglycerol + L-Serine → Dianteisoheptadecanoylphosphatidylserine + H+ + CMP  (cytosol)
   Genes: Bsu0228

92. anteisoheptadecanoyl-phosphatidylserine decarboxylase, EC 4.1.1.65
   Dianteisoheptadecanoylphosphatidylserine + 2 H+ ⇌ Dianteisoheptadecanoylphosphatidylethanolamine + CO2  (cytosol)
   Genes: Bsu0230

93. tetradecanoyl-ACP:[acyl-carrier-protein] transferase, EC 2.3.1.1
   CoA + Myristoyl-ACP ⇌ ACP + Myristoyl-CoA  (cytosol)
   Genes: Bsu1591 or Bsu1712

94. myristoyl-1-acylglycerol-3-phosphate O-acyltransferase, EC 2.3.1.51
   1-tetradecanoyl-sn-glycerol 3-phosphate + Myristoyl-CoA → 1,2-ditetradecanoyl-sn-glycerol 3-phosphate + CoA  (cytosol)
   Genes: Bsu0954

95. diacylglycerol kinase (n-C14:0), EC 2.7.1.107
   ATP + 1,2-Diacyl-sn-glycerol ditetradecanoyl ⇌ 1,2-ditetradecanoyl-sn-glycerol 3-phosphate + ADP  (cytosol)
   Genes: Bsu2527

96. CDP-diacylglycerol synthetase (n-C14:0), EC 2.7.7.41
   1,2-ditetradecanoyl-sn-glycerol 3-phosphate + CTP ⇌ CDP-1,2-ditetradecanoylglycerol + PPi  (cytosol)
   Genes: Bsu1655

97. Phosphatidylglycerol synthase (n-C14:0), EC 2.7.8.5
   CDP-1,2-ditetradecanoylglycerol + Glycerol-3-phosphate ⇌ Phosphatidylglycerophosphate ditetradecanoyl + CMP  (cytosol)
   Genes: Bsu1693

98. Phosphatidylserine syntase (n-C14:0), EC 2.7.8.8
   CDP-1,2-ditetradecanoylglycerol + L-Serine → phosphatidylserine ditetradecanoyl + H+ + CMP  (cytosol)
   Genes: Bsu0228

99. Phosphatidylserine decarboxylase (n-C14:0), EC 4.1.1.65
   phosphatidylserine ditetradecanoyl + 2 H+ ⇌ CO2 + phosphatidylethanolamine ditetradecanoyl  (cytosol)
   Genes: Bsu0230

100. myristoyl-glycerol-3-phosphate O-acyltransferase, EC 2.3.1.15
   Myristoyl-CoA + Glycerol-3-phosphate → 1-tetradecanoyl-sn-glycerol 3-phosphate + CoA  (cytosol)
   Genes: Bsu1590 and Bsu1807

101. 1-tetradecanoyl-sn-glycerol 3-phosphate O-acyltransferase (n-C14:0), EC 2.3.1.51
   1-tetradecanoyl-sn-glycerol 3-phosphate + Myristoyl-ACP → 1,2-ditetradecanoyl-sn-glycerol 3-phosphate + ACP  (cytosol)
   Genes: Bsu0954

102. 2-methylbutanoyl-CoA:[acyl-carrier-protein] transferase, EC 2.3.1.0
   ACP + 2-Methylbutyryl-CoA ⇌ 2-methylbutyryl-ACP + CoA  (cytosol)
   Genes: Bsu1591 or Bsu1712

103. 4-methyl-3-oxo-hexanoyl-ACP:malonyl-[acyl-carrier-protein] C-acyltransferase (decarboxylating), EC 2.3.1.0
   H+ + 2-methylbutyryl-ACP + Malonyl-acyl-carrierprotein- → 4-methyl-3-oxo-hexanoyl-ACP + ACP + CO2  (cytosol)
   Genes: Bsu1134 and Bsu1135

104. 12-methyl-tetra-decanoyl-ACP:[acyl-carrier-protein] transferase, EC 2.3.1.0
   12-methyl-tetra-decanoyl-ACP + CoA ⇌ ACP + fa4coa  (cytosol)
   Genes: Bsu1591 or Bsu1712

105. anteisopentadecanoyl-1-acylglycerol-3-phosphate O-acyltransferase, EC 2.3.1.51
   fa4coa + 1-anteisopentadecanoyl-sn-glycerol 3-phosphate → 1,2-dianteisopentadecanoyl-sn-glycerol 3-phosphate + CoA  (cytosol)
   Genes: Bsu0954

106. anteisopentadecanoyl-phosphatidate cytidylyltransferase, EC 2.7.7.41
   1,2-dianteisopentadecanoyl-sn-glycerol 3-phosphate + CTP ⇌ PPi + CDP-1,2-dianteisopentadecanoylglycerol  (cytosol)
   Genes: Bsu1655

107. anteisopentadecanoyl-CDPdiacylglycerol:sn-glycerol-3-phosphate 3-phosphatidyltransferase, EC 2.7.8.5
   Glycerol-3-phosphate + CDP-1,2-dianteisopentadecanoylglycerol ⇌ Dianteisopentadecanoylphosphatidylglycerophosphate + CMP  (cytosol)
   Genes: Bsu1693

108. anteisopentadecanoyl-CDPdiacylglycerol-serine O-phosphatidyltransferase, EC 2.7.8.8
   L-Serine + CDP-1,2-dianteisopentadecanoylglycerol → H+ + Dianteisopentadecanoylphosphatidylserine + CMP  (cytosol)
   Genes: Bsu0228

109. anteisopentadecanoyl-phosphatidylserine decarboxylase, EC 4.1.1.65
   2 H+ + Dianteisopentadecanoylphosphatidylserine ⇌ Dianteisopentadecanoylphosphatidylethanolamine + CO2  (cytosol)
   Genes: Bsu0230

110. anteisopentadecanoyl-Diacylglycerol kinase, EC 2.7.1.107
   ATP + 1,2-Dianteisopentadecanoyl-sn-glycerol ⇌ 1,2-dianteisopentadecanoyl-sn-glycerol 3-phosphate + ADP  (cytosol)
   Genes: Bsu2527

111. anteisopentadecanoyl-glycerol-3-phosphate O-acyltransferase, EC 2.3.1.15
   Glycerol-3-phosphate + fa4coa → CoA + 1-anteisopentadecanoyl-sn-glycerol 3-phosphate  (cytosol)
   Genes: Bsu1590 and Bsu1807

112. 13-methyl-tetra-decanoyl-ACP:[acyl-carrier-protein] transferase, EC 2.3.1.0
   13-methyl-tetra-decanoyl-ACP + CoA ⇌ ACP + fa3coa  (cytosol)
   Genes: Bsu1591 or Bsu1712

113. isopentadecanoyl-glycerol-3-phosphate O-acyltransferase, EC 2.3.1.15
   Glycerol-3-phosphate + fa3coa → 1-isopentadecanoyl-sn-glycerol 3-phosphate + CoA  (cytosol)
   Genes: Bsu1590 and Bsu1807

114. isopentadecanoyl-1-acylglycerol-3-phosphate O-acyltransferase, EC 2.3.1.51
   1-isopentadecanoyl-sn-glycerol 3-phosphate + fa3coa → 1,2-diisopentadecanoyl-sn-glycerol 3-phosphate + CoA  (cytosol)
   Genes: Bsu0954

115. isopentadecanoyl-Diacylglycerol kinase, EC 2.7.1.107
   ATP + 1,2-Diisopentadecanoyl-sn-glycerol ⇌ 1,2-diisopentadecanoyl-sn-glycerol 3-phosphate + ADP  (cytosol)
   Genes: Bsu2527

116. isopentadecanoyl-phosphatidate cytidylyltransferase, EC 2.7.7.41
   1,2-diisopentadecanoyl-sn-glycerol 3-phosphate + CTP ⇌ PPi + CDP-1,2-diisopentadecanoylglycerol  (cytosol)
   Genes: Bsu1655

117. isopentadecanoyl-CDPdiacylglycerol-serine O-phosphatidyltransferase, EC 2.7.8.8
   L-Serine + CDP-1,2-diisopentadecanoylglycerol → H+ + Diisopentadecanoylphosphatidylserine + CMP  (cytosol)
   Genes: Bsu0228

118. isopentadecanoyl-phosphatidylserine decarboxylase, EC 4.1.1.65
   2 H+ + Diisopentadecanoylphosphatidylserine ⇌ Diisopentadecanoylphosphatidylethanolamine + CO2  (cytosol)
   Genes: Bsu0230

119. 12-methyl-tridecanoyl-ACP:[acyl-carrier-protein] transferase, EC 2.3.1.0
   12-methyl-tridecanoyl-ACP + CoA ⇌ ACP + fa1coa  (cytosol)
   Genes: Bsu1591 or Bsu1712

120. isotetradecanoyl-1-acylglycerol-3-phosphate O-acyltransferase, EC 2.3.1.51
   1-isotetradecanoyl-sn-glycerol 3-phosphate + fa1coa → CoA + 1,2-diisotetradecanoyl-sn-glycerol 3-phosphate  (cytosol)
   Genes: Bsu0954